One subsystem of Model Exported from COBRA Toolbox (duartetorreserick/Genome-scale_metabolic_reconstruction), a genome-scale metabolic model of an organism or community that the file does not name: 46 reactions.
The model file names no subsystems; reactions are grouped by the subsystem or pathway that their identifiers have in BiGG, VMH, KEGG or MetaCyc, so a group may be only a fragment of its pathway.

reaction | equation | compartment | EC | gene rule | PMID
TransporteL-tyrosine exchange | L-tyrosine [extracellular space] <-> L-tyrosine [cytosol] | several | - | - | -
Transportecholine exchange | choline [extracellular space] <-> choline [cytosol] | several | - | - | -
Transporteoxygen exchange | oxygen [extracellular space] <-> oxygen [cytosol] | several | - | - | -
TransporteL-asparagine exchange | L-asparagine [extracellular space] <-> L-asparagine [cytosol] | several | - | - | -
Transportepalmitate exchange | palmitate [extracellular space] <-> palmitate [cytosol] | several | - | - | -
Transportenitrate exchange | nitrate [extracellular space] <-> nitrate [cytosol] | several | - | - | -
TransporteL-valine exchange | L-valine [extracellular space] <-> L-valine [cytosol] | several | - | - | -
Transportebeta-D-fructofuranose exchange | beta-D-fructofuranose [extracellular space] <-> beta-D-fructofuranose [cytosol] | several | - | - | -
TransporteL-aspartate exchange | L-aspartate [extracellular space] <-> L-aspartate [cytosol] | several | - | - | -
TransporteH+ exchange | H+ [extracellular space] <-> H+ [cytosol] | several | - | - | -
TransporteL-phenylalanine exchange | L-phenylalanine [extracellular space] <-> L-phenylalanine [cytosol] | several | - | - | -
TransporteL-histidine exchange | L-histidine [extracellular space] <-> L-histidine [cytosol] | several | - | - | -
Transporteoleate exchange | oleate [extracellular space] <-> oleate [cytosol] | several | - | - | -
TransporteL-proline exchange | L-proline [extracellular space] <-> L-proline [cytosol] | several | - | - | -
Transporte(S)-malate exchange | (S)-malate [extracellular space] <-> (S)-malate [cytosol] | several | - | - | -
TransporteL-serine exchange | L-serine [extracellular space] <-> L-serine [cytosol] | several | - | - | -
Transportesuccinate exchange | succinate [extracellular space] <-> succinate [cytosol] | several | - | - | -
TransporteL-cysteine exchange | L-cysteine [extracellular space] <-> L-cysteine [cytosol] | several | - | - | -
TransporteL-isoleucine exchange | L-isoleucine [extracellular space] <-> L-isoleucine [cytosol] | several | - | - | -
Transporteglycine exchange | glycine [extracellular space] <-> glycine [cytosol] | several | - | - | -
Transportesulfate exchange | sulfate [extracellular space] <-> sulfate [cytosol] | several | - | - | -
TransporteFAD exchange | FAD [extracellular space] <-> FAD [cytosol] | several | - | - | -
TransporteL-threonine exchange | L-threonine [extracellular space] <-> L-threonine [cytosol] | several | - | - | -
Transportecitrate exchange | citrate [extracellular space] <-> citrate [cytosol] | several | - | - | -
TransporteL-tryptophan exchange | L-tryptophan [extracellular space] <-> L-tryptophan [cytosol] | several | - | - | -
TransporteL-glutamine exchange | L-glutamine [extracellular space] <-> L-glutamine [cytosol] | several | - | - | -
TransporteL-methionine exchange | L-methionine [extracellular space] <-> L-methionine [cytosol] | several | - | - | -
TransporteCO2 exchange | CO2 [extracellular space] <-> CO2 [cytosol] | several | - | - | -
TransporteL-ascorbate exchange | L-ascorbate [extracellular space] <-> L-ascorbate [cytosol] | several | - | - | -
Transportesucrose exchange | sucrose [extracellular space] <-> sucrose [cytosol] | several | - | - | -
Transportelinoleate exchange | linoleate [extracellular space] <-> linoleate [cytosol] | several | - | - | -
TransporteL-lysine exchange | L-lysine [extracellular space] <-> L-lysine [cytosol] | several | - | - | -
Transportepyridoxal 5'-phosphate exchange | pyridoxal 5'-phosphate [extracellular space] <-> pyridoxal 5'-phosphate [cytosol] | several | - | - | -
Transportebeta-D-glucopyranose exchange | beta-D-glucopyranose [extracellular space] <-> beta-D-glucopyranose [cytosol] | several | - | - | -
TransporteL-glutamate exchange | L-glutamate [extracellular space] <-> L-glutamate [cytosol] | several | - | - | -
TransporteH2O exchange | H2O [extracellular space] <-> H2O [cytosol] | several | - | - | -
Transporte5,6,7,8-tetrahydrofolate exchange | 5,6,7,8-tetrahydrofolate [extracellular space] <-> 5,6,7,8-tetrahydrofolate [cytosol] | several | - | - | -
TransporteS-adenosyl-L-homocysteine exchange | S-adenosyl-L-homocysteine [extracellular space] <-> S-adenosyl-L-homocysteine [cytosol] | several | - | - | -
Transporteoxaloacetate exchange | oxaloacetate [extracellular space] <-> oxaloacetate [cytosol] | several | - | - | -
Transportephosphate exchange | phosphate [extracellular space] <-> phosphate [cytosol] | several | - | - | -
TransporteL-arginine exchange | L-arginine [extracellular space] <-> L-arginine [cytosol] | several | - | - | -
Transportestearate exchange | stearate [extracellular space] <-> stearate [cytosol] | several | - | - | -
TransporteL-alanine exchange | L-alanine [extracellular space] <-> L-alanine [cytosol] | several | - | - | -
Transportehydrogencarbonate exchange | hydrogencarbonate [extracellular space] <-> hydrogencarbonate [cytosol] | several | - | - | -
Transportemyo-inositol exchange | myo-inositol [extracellular space] <-> myo-inositol [cytosol] | several | - | - | -
TransporteL-leucine exchange | L-leucine [extracellular space] <-> L-leucine [cytosol] | several | - | - | -

Subsystem: Transport